AGORA2 Streptococcus agalactiae ZQ0910: Cell wall biosynthesis
Organism: Streptococcus agalactiae ZQ0910
61 reactions and 35 genes.

- CMP + 2 H+ + Plasmenylethanolamine ⇌ 1-Alkenyl-2-acylglycerol + CDP-ethanolamine(1-) in the cytosol. R07384, encoded by mraY [WP_000480020.1] or WY5_RS112395. MetaNetX MNXR17268.
- N-Acetyl-beta-D-mannosaminyl-1,4-N-acetyl-D- glucosaminyldiphosphoundecaprenol + 45 CDPglycerol ⇌ 45 CMP + 45 H+ + Prenol-45n teichoic acid in the cytosol. CDP-glycerol polyglycerophosphate glycerophosphotransferase, no gene assigned. MetaNetX MNXR28650.
- 45 D-alanine + 45 ATP + Prenol-45n teichoic acid → 45 AMP + 45 H2O + 45 Diphosphate + Prenol-45n teichoic acid-alanine substituted in the cytosol. D-alanine-polyphosphoribitol ligase, encoded by WY5_RS118710 and WY5_RS118700 and (WY5_RS118705 or dltC [WP_000351975.1]) and WY5_RS118715. MetaNetX MNXR28649.
- Peptidoglycan polymer (n-1 subunits) + Prenol-45n teichoic acid-alanine substituted ⇌ glycerol teichoic acid (n=45), linked, D-ala substituted + Undecaprenyl phosphate in the cytosol. Teichoic acid D-alanine substituted export, no gene assigned. MetaNetX MNXR28654.
- UDP-N-acetyl-alpha-D-glucosamine(2-) + Undecaprenyl phosphate → UMP + Undecaprenyl diphospho N-acetyl-glucosamine in the cytosol. UDP-N-acetylglucosamine:undecaprenylphosphate N-acetylglucosamine -1-phosphate transferase (EC 2.7.8.33), encoded by WY5_RS111865. MetaNetX MNXR81467.
- H2O + 30 UDP-N-acetyl-D-galactosamine(2-) + 30 UDPglucose ⇌ minor teichoic acid (acetylgalactosamine glucose phosphate, n=30) + 30 UDP + 30 UMP in the cytosol. Minor teichoic acid synthesis (n=30), no gene assigned. MetaNetX MNXR84311.
- UDP-N-acetylmuramoyl-L-alanyl-gamma-D-glutamyl-L-lysyl-D-alanyl-D-alanine + Undecaprenyl phosphate → Undecaprenyl-diphospho-N-acetylmuramoyl-L-alanyl-gamma-D-glutamyl-L-lysyl-D-alanyl-D-alanine + UMP in the cytosol. phospho-N-acetylmuramoyl-pentapeptide-transferase (gamma-glutamate) (EC 2.7.8.13), encoded by WY5_RS112395 or mraY [WP_000480020.1]. MetaNetX MNXR55822.
- Undecaprenyl-diphospho-N-acetylmuramoyl-L-alanyl-gamma-D-glutamyl-L-lysyl-D-alanyl-D-alanine + UDP-N-acetyl-alpha-D-glucosamine(2-) → H+ + Undecaprenyl-diphospho-N-acetylmuramoyl-(N-acetylglucosamine)-L-alanyl-gamma-D-glutamyl-L-lysyl-D-alanyl-D-alanine + UDP in the cytosol. UDP-N-acetylglucosamine-N-acetylmuramyl-(pentapeptide)pyrophosphoryl-undecaprenol N-acetylglucosamine transferase (EC 2.4.1.227), encoded by WY5_RS113030 or QOR44_RS02635 [WP_000516700.1]. MetaNetX MNXR55984.
- ATP + Ammonium + Undecaprenyl-diphospho-N-acetylmuramoyl-(N-acetylglucosamine)-L-alanyl-gamma-D-glutamyl-L-lysyl-D-alanyl-D-alanine → ADP + H+ + phosphate + Undecaprenyl-diphospho-N-acetylmuramoyl-(N-acetylglucosamine)-L-alanyl-D-isoglutaminyl-L-lysyl-D-alanyl-D-alanine in the cytosol. glutamine synthetase (uaaGgla) (EC 6.3.1.2), encoded by WY5_RS118580. MetaNetX MNXR83020.
- Undecaprenyl phosphate + UDP-N-acetylmuramoyl-L-alanyl-D-glutamyl-meso-2,6-diaminopimeloyl-D-alanyl-D-alanine → Undecaprenyl-diphospho-N-acetylmuramoyl-L-alanyl-D-glutamyl-meso-2,6-diaminopimeloyl-D-alanyl-D-alanine + UMP in the cytosol. phospho-N-acetylmuramoyl-pentapeptide-transferase (meso-2,6-diaminopimelate) (EC 2.7.8.13), encoded by mraY [WP_000480020.1] or WY5_RS112395. MetaNetX MNXR4101.
- UDP-N-acetyl-alpha-D-glucosamine(2-) + Undecaprenyl-diphospho-N-acetylmuramoyl-L-alanyl-D-glutamyl-meso-2,6-diaminopimeloyl-D-alanyl-D-alanine → H+ + Undecaprenyl-diphospho-N-acetylmuramoyl-(N-acetylglucosamine)-L-ala-D-glu-meso-2,6-diaminopimeloyl-D-ala-D-ala + UDP in the cytosol. UDP-N-acetylglucosamine-N-acetylmuramyl-(pentapeptide)pyrophosphoryl-undecaprenol N-acetylglucosamine transferase (EC 2.4.1.227), encoded by WY5_RS113030 or QOR44_RS02635 [WP_000516700.1]. MetaNetX MNXR55985.
- ATP + Ammonium + Undecaprenyl-diphospho-N-acetylmuramoyl-(N-acetylglucosamine)-L-ala-D-glu-meso-2,6-diaminopimeloyl-D-ala-D-ala → ADP + H+ + phosphate + Undecaprenyl-diphospho-N-acetylmuramoyl-(N-acetylglucosamine)-L-alanyl-D-glutaminyl-meso-2,6-diaminopimeloyl-D-alanyl-D-alanine in the cytosol. glutamine synthetase (uaagmda) (EC 6.3.1.2), encoded by WY5_RS118580. MetaNetX MNXR83021.
- Peptidoglycan polymer (n-1 subunits) + H+ + Undecaprenyl-diphospho-N-acetylmuramoyl-(N-acetylglucosamine)-L-ala-D-glu-meso-2,6-diaminopimeloyl-D-ala-D-ala → Peptidoglycan polymer (n subunits) + CO2 + Undecaprenyl diphosphate in the cytosol. Peptidoglycan subunit synthesis, encoded by WY5_RS111770 or WY5_RS119590 or WY5_RS112345. MetaNetX MNXR67415.
- H2O + Undecaprenyl diphosphate → H+ + phosphate + Undecaprenyl phosphate in the cytosol. undecaprenyl-diphosphatase (EC 3.6.1.27), encoded by WP_000905325.1 or WY5_RS111875. MetaNetX MNXR55989.
- Peptidoglycan polymer (n-1 subunits) + Prenol-45n teichoic acid-glucose substituted ⇌ glycerol teichoic acid (n=45), linked, glucose substituted + Undecaprenyl phosphate in the cytosol. Teichoic acid glucose substituted export, no gene assigned. MetaNetX MNXR28653.
- Peptidoglycan polymer (n-1 subunits) + Prenol-45n teichoic acid ⇌ glycerol teichoic acid (n=45), linked, unsubstituted + Undecaprenyl phosphate in the cytosol. Teichoic acid unsubstituted export, no gene assigned. MetaNetX MNXR28652.
- Prenol-45n teichoic acid + 45 UDPglucose ⇌ 45 H+ + Prenol-45n teichoic acid-glucose substituted + 45 UDP in the cytosol. Polyglycerol-phosphate alpha-glucosyltransferase, no gene assigned. MetaNetX MNXR80491.
- Ethanolamine → Acetaldehyde + Ammonium in the cytosol. Ethanolamine ammonia-lyase (EC 4.3.1.7), encoded by WP_000572890.1 or WY5_RS110860. Rhea 15316; KEGG R00749; MetaNetX MNXR97968.
- Acetyl-CoA + D-Glucosamine 1-phosphate → N-Acetyl-D-glucosamine 1-phosphate + CoA + H+ in the cytosol. glucosamine-1-phosphate N-acetyltransferase (EC 2.3.1.157), encoded by 1156939.3.579_5_4.peg. MetaNetX MNXR2417.
- ATP + Ammonium + Undecaprenyl-diphospho-N-acetylmuramoyl-(N-acetylglucosamine)-L-alanyl-D-glutamyl-L-lysyl-D-alanyl-D-alanine → ADP + H+ + phosphate + Undecaprenyl-diphospho-N-acetylmuramoyl-(N-acetylglucosamine)-L-alanyl-D-glutaminyl-L-lysyl-D-alanyl-D-alanine in the cytosol. glutamine synthetase (uaaAgld) (EC 6.3.1.2), encoded by WY5_RS118580. MetaNetX MNXR83019.
- Glycerol 3-phosphate + fa6coa,Iso-C16:0 CoA Isohexadecanoyl-CoA ⇌ 1-hexadecanoyl-sn-glycerol 3-phosphate + CoA in the cytosol. Hexadecanoyl(palmitoyl)-glycerol-3-phosphate O-acyltransferase, encoded by WP_001021317.1 or (WY5_RS110735 and WY5_RS115945). MetaNetX MNXR80496.
- 1,2-Diisoheptadecanoyl-sn-glycerol + UDPglucose ⇌ H+ + Monoglucosyl-1,2 diisoheptadecanoylglycerol + UDP in the cytosol. isoheptadecanoyl-UDP-glucosyltransferase (monoglucosyl), no gene assigned. MetaNetX MNXR80528.
- Monoglucosyl-1,2 diisoheptadecanoylglycerol + UDPglucose ⇌ Diglucosyl-1,2 diisoheptadecanoylglycerol + H+ + UDP in the cytosol. isoheptadecanoyl-UDP-glucosyltransferase (diglucosyl), no gene assigned. MetaNetX MNXR80519.
- 24 CDPglycerol + Diglucosyl-1,2 diisoheptadecanoylglycerol ⇌ 24 CMP + 24 H+ + Isoheptadecanoyllipoteichoic acid (n=24), linked, unsubstituted in the cytosol. isoheptadecanoyl-lipoteichoic acid synthesis (n=24), linked, unsubstituted (EC 2.7.8.12), no gene assigned. MetaNetX MNXR28749.
- Isoheptadecanoyllipoteichoic acid (n=24), linked, unsubstituted + 24 UDPglucose ⇌ 24 H+ + Isoheptadecanoyllipoteichoic acid (n=24), linked, glucose substituted + 24 UDP in the cytosol. Isoheptadecanoyl-lipoteichoic acid synthesis n=24 linked glucose substituted, no gene assigned. MetaNetX MNXR80537.
- 24 D-alanine + 24 ATP + Isoheptadecanoyllipoteichoic acid (n=24), linked, unsubstituted → 24 AMP + 24 H2O + Isoheptadecanoyllipoteichoic acid (n=24), linked, D-alanine substituted + 24 Diphosphate in the cytosol. Isoheptadecanoyl-lipoteichoic acid synthesis n=24 unlinked D-alanine substituted, encoded by WY5_RS118700. MetaNetX MNXR28776.
- Isoheptadecanoyllipoteichoic acid (n=24), linked, unsubstituted + 24 UDP-N-acetyl-alpha-D-glucosamine(2-) ⇌ 24 H+ + Isoheptadecanoyllipoteichoic acid (n=24), linked, N-acetyl-D-glucosamine + 24 UDP in the cytosol. isoheptadecanoyl-lipoteichoic acid synthesis (n=24), linked, N-acetylglucosamine substituted (EC 2.7.8.-), encoded by WY5_RS111865. MetaNetX MNXR67457.
- D-Glucosamine 1-phosphate ⇌ D-Glucosamine 6-phosphate in the cytosol. phosphoglucosamine mutase (EC 5.4.2.10), encoded by 1156939.3.1124_3.peg. MetaNetX MNXR4183.
- Glycerol 3-phosphate + Stearoyl-CoA (n-C18:0CoA) → 1-octadecanoyl-sn-glycerol 3-phosphate + CoA in the cytosol. Stearoyl-glycerol-3-phosphate O-acyltransferase, encoded by WP_001021317.1 or (WY5_RS110735 and WY5_RS115945). MetaNetX MNXR92341.
- 1,2-Diacyl-sn-glycerol (dioctadecanoyl, n-C18:0) + UDPglucose → H+ + Monoglucosyl-1,2 distearoylglycerol + UDP in the cytosol. Stearoyl-UDP-glucosyltransferase monoglucosyl, no gene assigned. MetaNetX MNXR94335.
- Monoglucosyl-1,2 distearoylglycerol + UDPglucose → Diglucosyl-1,2 distearoylglycerol + H+ + UDP in the cytosol. Stearoyl-UDP-glucosyltransferase diglucosyl, no gene assigned. MetaNetX MNXR80518.
- 24 CDPglycerol + Diglucosyl-1,2 distearoylglycerol ⇌ 24 CMP + 24 H+ + Stearoyllipoteichoic acid (n=24), linked, unsubstituted in the cytosol. stearoyl-lipoteichoic acid synthesis (n=24), linked, unsubstituted (EC 2.7.8.12), no gene assigned. MetaNetX MNXR28748.
- Stearoyllipoteichoic acid (n=24), linked, unsubstituted + 24 UDPglucose ⇌ 24 H+ + Stearoyllipoteichoic acid (n=24), linked, glucose substituted + 24 UDP in the cytosol. Stearoyl-lipoteichoic acsd synthesis n=24 linked glucose substituted, no gene assigned. MetaNetX MNXR80536.
- 24 D-alanine + 24 ATP + Stearoyllipoteichoic acid (n=24), linked, unsubstituted → 24 AMP + 24 H2O + 24 Diphosphate + Stearoyllipoteichoic acid (n=24), linked, D-alanine substituted in the cytosol. Stearoyl-lipoteichoic acid synthesis n=24 unlinked D-alanine substituted, encoded by WY5_RS118700. MetaNetX MNXR28775.
- Stearoyllipoteichoic acid (n=24), linked, unsubstituted + 24 UDP-N-acetyl-alpha-D-glucosamine(2-) ⇌ 24 H+ + Stearoyllipoteichoic acid (n=24), linked, N-acetyl-D-glucosamine + 24 UDP in the cytosol. stearoyl-lipoteichoic acid synthesis (n=24), linked, N-acetylglucosamine substituted (EC 2.7.8.-), encoded by WY5_RS111865. MetaNetX MNXR67456.
- Glycerol 3-phosphate + Tetradecanoyl-CoA (n-C14:0CoA) ⇌ 1-tetradecanoyl-sn-glycerol 3-phosphate + CoA in the cytosol. Tetradecanoyl-CoA(myristoyl)-glycerol-3-phosphate O-acyltransferase, encoded by WP_001021317.1 or (WY5_RS115945 and WY5_RS110735). MetaNetX MNXR28660.
- dTDP-4-dehydro-6-deoxy-alpha-D-glucose(2-) → dTDP-4-dehydro-6-deoxy-L-mannose(2-) in the cytosol. DTDP-4-Dehydrorhamnose 3, 5-Epimerase (EC 5.1.3.13), encoded by WP_000139154.1 or WY5_RS116150. MetaNetX MNXR74752.
- 24 CDPglycerol + Diglucosyl-1,2 dianteisoheptadecanoylglycerol ⇌ Anteisoheptadecanoyllipoteichoic acid (n=24), linked, unsubstituted + 24 CMP + 24 H+ in the cytosol. anteisoheptadecanoyl-lipoteichoic acid synthesis (n=24), linked, unsubstituted (EC 2.7.8.12), no gene assigned. MetaNetX MNXR28750.
- Anteisoheptadecanoyllipoteichoic acid (n=24), linked, unsubstituted + 24 UDPglucose ⇌ Anteisoheptadecanoyllipoteichoic acid (n=24), linked, glucose substituted + 24 H+ + 24 UDP in the cytosol. Anteisoheptadecanoyl-lipoteichoic acid synthesis n=24 linked glucose substituted, no gene assigned. MetaNetX MNXR80538.
- Anteisoheptadecanoyllipoteichoic acid (n=24), linked, unsubstituted + 24 D-alanine + 24 ATP → Anteisoheptadecanoyllipoteichoic acid (n=24), linked, D-alanine substituted + 24 AMP + 24 H2O + 24 Diphosphate in the cytosol. Anteisoheptadecanoyl-lipoteichoic acid synthesis n=24 unlinked D-alanine substituted, encoded by WY5_RS118700. MetaNetX MNXR28777.
- Anteisoheptadecanoyllipoteichoic acid (n=24), linked, unsubstituted + 24 UDP-N-acetyl-alpha-D-glucosamine(2-) ⇌ Anteisoheptadecanoyllipoteichoic acid (n=24), linked, N-acetyl-D-glucosamine + 24 H+ + 24 UDP in the cytosol. anteisoheptadecanoyl-lipoteichoic acid synthesis (n=24), linked, N-acetylglucosamine substituted (EC 2.7.8.-), encoded by WY5_RS111865. MetaNetX MNXR67458.
- 24 D-alanine + 24 ATP + Myristoyllipoteichoic acid (n=24), linked, unsubstituted → 24 AMP + 24 H2O + Myristoyllipoteichoic acid (n=24), linked, D-alanine substituted + 24 Diphosphate in the cytosol. Myristoyl-lipoteichoic acid synthesis n=24 unlinked D-alanine substituted, encoded by WY5_RS118700. MetaNetX MNXR94336.
- 24 D-alanine + 24 ATP + Palmitoyllipoteichoic acid (n=24), linked, unsubstituted → 24 AMP + 24 H2O + Palmitoyllipoteichoic acid (n=24), linked, D-alanine substituted + 24 Diphosphate in the cytosol. Palmitoyl-lipoteichoic acid synthesis n=24 unlinked D-alanine substituted, encoded by WY5_RS118700. MetaNetX MNXR28773.
- Anteisopentadecanoyllipoteichoic acid (n=24), linked, unsubstituted + 24 D-alanine + 24 ATP → Anteisopentadecanoyllipoteichoic acid (n=24), linked, D-alanine substituted + 24 AMP + 24 H2O + 24 Diphosphate in the cytosol. Anteisopentadecanoyl-lipoteichoic acid synthesis n=24 unlinked D-alanine substituted, encoded by WY5_RS118700. MetaNetX MNXR80543.
- 24 D-alanine + 24 ATP + Isotetradecanoyllipoteichoic acid (n=24), linked, unsubstituted → 24 AMP + 24 H2O + Isotetradecanoyllipoteichoic acid (n=24), linked, D-alanine substituted + 24 Diphosphate in the cytosol. Isotetradecanoyl-lipoteichoic acid synthesis n=24 unlinked D-alanine substituted, encoded by WY5_RS118700. MetaNetX MNXR28778.
- 24 D-alanine + 24 ATP + Isopentadecanoyllipoteichoic acid (n=24), linked, unsubstituted → 24 AMP + 24 H2O + Isopentadecanoyllipoteichoic acid (n=24), linked, D-alanine substituted + 24 Diphosphate in the cytosol. Isopentadecanoyl-lipoteichoic acid synthesis n=24 unlinked D-alanine substituted, encoded by WY5_RS118700. MetaNetX MNXR28779.
- 24 D-alanine + 24 ATP + Isohexadecanoyllipoteichoic acid (n=24), linked, unsubstituted → 24 AMP + 24 H2O + Isohexadecanoyllipoteichoic acid (n=24), linked, D-alanine substituted + 24 Diphosphate in the cytosol. Isohexadecanoyl-lipoteichoic acid synthesis n=24 unlinked D-alanine substituted, encoded by WY5_RS118700. MetaNetX MNXR28781.
- Myristoyllipoteichoic acid (n=24), linked, unsubstituted + 24 UDP-N-acetyl-alpha-D-glucosamine(2-) ⇌ 24 H+ + Myristoyllipoteichoic acid (n=24), linked, N-acetyl-D-glucosamine + 24 UDP in the cytosol. myristoyl-lipoteichoic acid synthesis (n=24), linked, N-acetylglucosamine substituted (EC 2.7.8.-), encoded by WY5_RS111865. MetaNetX MNXR67455.
- Palmitoyllipoteichoic acid (n=24), linked, unsubstituted + 24 UDP-N-acetyl-alpha-D-glucosamine(2-) ⇌ 24 H+ + Palmitoyllipoteichoic acid (n=24), linked, N-acetyl-D-glucosamine + 24 UDP in the cytosol. palmitoyl-lipoteichoic acid synthesis (n=24), linked, N-acetylglucosamine substituted (EC 2.7.8.-), encoded by WY5_RS111865. MetaNetX MNXR67454.
- Anteisopentadecanoyllipoteichoic acid (n=24), linked, unsubstituted + 24 UDP-N-acetyl-alpha-D-glucosamine(2-) ⇌ Anteisopentadecanoyllipoteichoic acid (n=24), linked, N-acetyl-D-glucosamine + 24 H+ + 24 UDP in the cytosol. anteisopentadecanoyl-lipoteichoic acid synthesis (n=24), linked, N-acetylglucosamine substituted (EC 2.7.8.-), encoded by WY5_RS111865. MetaNetX MNXR67461.
- Isotetradecanoyllipoteichoic acid (n=24), linked, unsubstituted + 24 UDP-N-acetyl-alpha-D-glucosamine(2-) ⇌ 24 H+ + Isotetradecanoyllipoteichoic acid (n=24), linked, N-acetyl-D-glucosamine + 24 UDP in the cytosol. isotetradecanoyl-lipoteichoic acid synthesis (n=24), linked, N-acetylglucosamine substituted (EC 2.7.8.-), encoded by WY5_RS111865. MetaNetX MNXR67459.
- Isopentadecanoyllipoteichoic acid (n=24), linked, unsubstituted + 24 UDP-N-acetyl-alpha-D-glucosamine(2-) ⇌ 24 H+ + Isopentadecanoyllipoteichoic acid (n=24), linked, N-acetyl-D-glucosamine + 24 UDP in the cytosol. isopentadecanoyl-lipoteichoic acid synthesis (n=24), linked, N-acetylglucosamine substituted (EC 2.7.8.-), encoded by WY5_RS111865. MetaNetX MNXR67460.
- Isohexadecanoyllipoteichoic acid (n=24), linked, unsubstituted + 24 UDP-N-acetyl-alpha-D-glucosamine(2-) ⇌ 24 H+ + Isohexadecanoyllipoteichoic acid (n=24), linked, N-acetyl-D-glucosamine + 24 UDP in the cytosol. isohexadecanoyl-lipoteichoic acid synthesis (n=24), linked, N-acetylglucosamine substituted (EC 2.7.8.-), encoded by WY5_RS111865. MetaNetX MNXR67462.
- H+ + NADPH + UDP-N-acetyl-3-O-(1-carboxyvinyl)-D-glucosamine → NADP+ + UDP-N-acetylmuramate in the cytosol. UDP-N-acetylenolpyruvoylglucosamine reductase (EC 1.1.1.158), encoded by murB [WP_000598027.1] or WY5_RS115725. MetaNetX MNXR55988.
- L-alanine + ATP + UDP-N-acetylmuramate → ADP + H+ + phosphate + UDP-N-acetylmuramoyl-L-alanine in the cytosol. UDP-N-acetylmuramoyl-L-alanine synthetase (EC 6.3.2.8), encoded by WY5_RS117820. MetaNetX MNXR55986.
- ATP + D-Glutamate + UDP-N-acetylmuramoyl-L-alanine → ADP + H+ + phosphate + UDP-N-acetylmuramoyl-L-alanyl-D-glutamate in the cytosol. UDP-N-acetylmuramoyl-L-alanyl-D-glutamate synthetase (EC 6.3.2.9), encoded by murD [WP_000849681.1] or WY5_RS113025. MetaNetX MNXR5205.
- ATP + L-lysine + UDP-N-acetylmuramoyl-L-alanyl-D-glutamate ⇌ ADP + H+ + phosphate + UDP-N-acetylmuramoyl-L-alanyl-alpha-D-glutamyl-L-lysine in the cytosol. UDP-N-acetylmuramoyl-L-alanyl-D-glutamate:L-lysine ligase, encoded by WP_000412413.1 or WY5_RS111085.
- meso-2,6-Diaminoheptanedioate + ATP + UDP-N-acetylmuramoyl-L-alanyl-D-glutamate → ADP + H+ + phosphate + UDP-N-acetylmuramoyl-L-alanyl-D-gamma-glutamyl-meso-2,6-diaminopimelate in the cytosol. UDP-N-acetylmuramoyl-L-alanyl-D-glutamyl-meso-2,6-diaminopimelate synthetase (EC 6.3.2.13), no gene assigned. MetaNetX MNXR5186.
- D-Alanyl-D-alanine + ATP + UDP-N-acetylmuramoyl-L-alanyl-D-gamma-glutamyl-meso-2,6-diaminopimelate → ADP + H+ + phosphate + UDP-N-acetylmuramoyl-L-alanyl-D-glutamyl-meso-2,6-diaminopimeloyl-D-alanyl-D-alanine in the cytosol. UDP-N-acetylmuramoyl-L-alanyl-D-glutamyl-meso-2,6-diaminopimeloyl-D-alanyl-D-alanine synthetase (EC 6.3.2.15), no gene assigned. MetaNetX MNXR5251.
- Farnesyl diphosphate + 8 Isopentenyl diphosphate → 8 Diphosphate + Undecaprenyl diphosphate in the cytosol. Undecaprenyl diphosphate synthase (EC 2.5.1.31), encoded by WY5_RS119020. MetaNetX MNXR55990.
- 2-Octaprenyl-6-methoxy-1,4-benzoquinone + S-Adenosyl-L-methionine → 2-Octaprenyl-3-methyl-6-methoxy-1,4-benzoquinone + S-Adenosyl-L-homocysteine + H+ in the cytosol. URFGTT (EC 2.1.1.-), encoded by 1156939.3.1555_13.peg or 1156939.3.1557_13.peg. MetaNetX MNXR56039.